AGORA2 Staphylococcus aureus subsp aureus 21269: Fatty acid oxidation
Organism: Staphylococcus aureus subsp aureus 21269
9 reactions and 8 genes.

reaction | equation | compartment | EC | gene rule | PMID
acetyl-CoA C-acyltransferase (butanoyl-CoA) (r) | Acetyl-CoA + Butanoyl-CoA <=> 3-Oxohexanoyl-CoA + CoA | cytosol | 2.3.1.16 | (SA21269_RS13790 or SA21269_RS12540 or SA21269_RS04610) or (SA21269_RS13790 or SA21269_RS12540) | -
acetyl-CoA C-acyltransferase (hexanoyl-CoA) (r) | Acetyl-CoA + Hexanoyl-CoA (n-C6:0CoA) <=> 3-Oxooctanoyl-CoA + CoA | cytosol | 2.3.1.16 | SA21269_RS04610 or SA21269_RS12540 or SA21269_RS13790 | -
acetyl-CoA C-acyltransferase (octanoyl-CoA) (r) | Acetyl-CoA + Octanoyl-CoA (n-C8:0CoA) <=> 3-Oxodecanoyl-CoA + CoA | cytosol | 2.3.1.16 | SA21269_RS13790 or SA21269_RS12540 or SA21269_RS04610 | -
acetyl-CoA C-acyltransferase (decanoyl-CoA) (r) | Acetyl-CoA + Decanoyl-CoA (n-C10:0CoA) <=> 3-Oxododecanoyl-CoA + CoA | cytosol | 2.3.1.16 | SA21269_RS04610 or SA21269_RS12540 or SA21269_RS13790 | -
acetyl-CoA C-acyltransferase (dodecanoyl-CoA) (r) | Acetyl-CoA + Dodecanoyl-CoA (n-C12:0CoA) <=> 3-Oxotetradecanoyl-CoA + CoA | cytosol | 2.3.1.16 | SA21269_RS04610 or SA21269_RS12540 or SA21269_RS13790 | -
acetyl-CoA C-acyltransferase (tetradecanoyl-CoA) (r) | Acetyl-CoA + Tetradecanoyl-CoA (n-C14:0CoA) <=> 3-oxopalmitoyl-CoA(4-) + CoA | cytosol | 2.3.1.16 | SA21269_RS12540 or SA21269_RS13790 or SA21269_RS04610 | -
Acetyl Coenzyme A Carboxylase | Acetyl-CoA + ATP + Bicarbonate => ADP + H+ + Malonyl-CoA + phosphate | cytosol | 6.4.1.2 | SA21269_RS17095 or SA21269_RS17100 | -
Malonyl Coenzyme A-Acp Transacylase | acyl carrier protein + Malonyl-CoA <=> CoA + Malonyl-[acyl-carrier protein] | cytosol | 2.3.1.85 | SA21269_RS06735 | -
Acetyl Coenzyme A Acp Transacylase | acyl carrier protein + Acetyl-CoA <=> Acetyl-ACP + CoA | cytosol | 2.3.1.38 | SA21269_RS06010 and SA21269_RS06005 | -

Genes: SA21269_RS13790, SA21269_RS12540, SA21269_RS04610, SA21269_RS17095, SA21269_RS17100, SA21269_RS06010, SA21269_RS06005, SA21269_RS06735